SRR9275297.asm1 (Gibbons-Lab/2021_microbiome_course_data): Cysteine Metabolism
Organism: an organism or community that the file does not name
13 reactions and 13 genes.
The model file names no subsystems; reactions are grouped by the subsystem or pathway that their identifiers have in BiGG, VMH, KEGG or MetaCyc, so a group may be only a fragment of its pathway.

1. 3-sulfino-alanine transaminase (irreversible), EC 2.6.1.1
   3-Sulfino-L-alanine + 2-Oxoglutarate + H+ <=> 3-Sulfinopyruvate + L-Glutamate  (cytosol)
   Genes: k141_3_5

2. Alanyl aminopeptidase (cys-gly), EC 3.4.11.1, 3.4.11.2, 3.4.11.23, 3.4.13.-, 3.4.13.18
   Cys Gly + H2O => L-Cysteine + Glycine  (cytosol)
   Genes: k141_22_71 or k141_22_98 or k141_51_16

3. Cysteine Desulfhydrase, EC 4.4.1.1, 4.4.1.28, 4.4.1.8
   L-Cysteine + H2O => Hydrogen sulfide + Ammonium + Pyruvate  (cytosol)
   Genes: k141_23_48 or k141_26_41 or k141_31_94 or k141_34_25

4. Cysteine synthase, EC 2.5.1.47, 2.5.1.65
   O-Acetyl-L-serine + Hydrogen sulfide => Acetate + L-Cysteine + H+  (cytosol)
   Genes: k141_31_93 or k141_32_93

5. Cysteine desulfurase
   L-Cysteine <=> L-Alanine + Sulfur  (cytosol)
   Genes: k141_22_71

6. Cysteine transaminase, EC 2.6.1.1, 2.6.1.3
   2-Oxoglutarate + L-Cysteine => L-Glutamate + Mercaptopyruvate  (cytosol)
   Genes: k141_14_120 or k141_3_5

7. Cysteine synthase, EC 2.5.1.47, 2.5.1.65
   O-Acetyl-L-serine + Hydrogen sulfide => Acetate + L-Cysteine + H+  (cytosol)
   Genes: k141_31_93

8. ASPA2
   3-Sulfino-L-alanine + 2-Oxoglutarate + H+ => 3-Sulfinopyruvate + L-Glutamate  (cytosol)
   Genes: k141_3_5

9. Phosphoadenylyl-sulfate reductase (thioredoxin), EC 1.8.4.8
   3'-Phosphoadenylyl sulfate + Reduced thioredoxin => 2 H+ + Adenosine 3',5'-bisphosphate + Sulfite + Oxidized thioredoxin  (cytosol)
   Genes: k141_20_4

10. Serine O-acetyltransferase, EC 2.3.1.30
   Acetyl-CoA + L-Serine <=> O-Acetyl-L-serine + CoA  (cytosol)
   Genes: k141_14_83

11. Cysteine synthase  Thiosulfate, EC 2.5.1.47, 2.5.1.49, 4.2.99.8
   O-Acetyl-L-serine + Reduced thioredoxin + Thiosulfate => Acetate + L-Cysteine + H+ + Sulfite + Oxidized thioredoxin  (cytosol)
   Genes: k141_31_93 or k141_32_93

12. O-acetyl-L-serine sulfhydrylase, EC 2.5.1.47
   O-Acetyl-L-serine + Thiosulfate => Acetate + S-Sulfo-L-cysteine  (cytosol)
   Genes: k141_23_48 or k141_31_93

13. S-sulfo-L-cysteine sulfite lyase
   2 Reduced glutathione + S-Sulfo-L-cysteine => L-Cysteine + Oxidized glutathione + H+ + Sulfite  (cytosol)

Genes: k141_3_5, k141_31_93, k141_32_93, k141_22_71, k141_22_98, k141_51_16, k141_23_48, k141_26_41, k141_31_94, k141_34_25, k141_14_120, k141_20_4, k141_14_83